Tropane, piperidine and pyridine alkaloid biosynthesis in Pseudomonas stutzeri (strain DSM 4166 / CMT.9.A)
Subsystem of Path2Models BMID000000142456, a genome-scale metabolic model of Pseudomonas stutzeri (strain DSM 4166 / CMT.9.A). It holds 2 reactions and 4 genes.
The model assigns no subsystems; reactions are grouped by the KEGG pathway of their KEGG reaction, so a group may be only a fragment of its pathway. Arrows are two-way because the pipeline did not curate directions.

- 2-oxoglutarate + L-phenylalanine <=> keto-phenylpyruvate + L-glutamate in the intracellular. L-Phenylalanine:2-oxoglutarate aminotransferase (EC 2.6.1.1, 2.6.1.24, 2.6.1.42, 2.6.1.5, 2.6.1.57, 2.6.1.58, 2.6.1.60, 2.6.1.7, 2.6.1.9), encoded by PSTAA_3161 or PSTAA_3661 or PSTAA_1010 or PSTAA_2366.
- pyruvate + L-phenylalanine <=> keto-phenylpyruvate + L-alanine zwitterion in the intracellular. L-phenylalanine:pyruvate aminotransferase (EC 2.6.1.58), encoded by PSTAA_1010 or PSTAA_2366 or PSTAA_3161 or PSTAA_3661.